Fatty acid metabolism - Lactobacillus intestinalis
KEGG pathway liq01212
Organism: Lactobacillus intestinalis (Prokaryotes > Bacteria > Bacilli > Lactobacillus)
Derived from the reference map by orthology, which does not show that the pathway is active here.
Class: Pathway map

[Reactions]
Acetoacetyl-[acp] => (3R)-3-Hydroxybutanoyl-[acyl-carrier protein]. (3R)-3-Hydroxybutanoyl-[acyl-carrier protein] + NADP+ <=> Acetoacetyl-[acp] + NADPH + H+ (R04533, EC 1.1.1.100). Catalysed by 3-oxoacyl-[acyl-carrier protein] reductase: KBW87_05750.
3-Oxohexanoyl-[acp] => (3R)-3-Hydroxyhexanoyl-[acyl-carrier protein]. (3R)-3-Hydroxyhexanoyl-[acyl-carrier protein] + NADP+ <=> 3-Oxohexanoyl-[acp] + NADPH + H+ (R04953, EC 1.1.1.100). Catalysed by 3-oxoacyl-[acyl-carrier protein] reductase: KBW87_05750.
3-Oxooctanoyl-[acp] => (3R)-3-Hydroxyoctanoyl-[acyl-carrier protein]. (3R)-3-Hydroxyoctanoyl-[acyl-carrier protein] + NADP+ <=> 3-Oxooctanoyl-[acp] + NADPH + H+ (R04536, EC 1.1.1.100). Catalysed by 3-oxoacyl-[acyl-carrier protein] reductase: KBW87_05750.
3-Oxodecanoyl-[acp] => (3R)-3-Hydroxydecanoyl-[acyl-carrier protein]. (3R)-3-Hydroxydecanoyl-[acyl-carrier protein] + NADP+ <=> 3-Oxodecanoyl-[acp] + NADPH (R04534, EC 1.1.1.100). Catalysed by 3-oxoacyl-[acyl-carrier protein] reductase: KBW87_05750.
3-Oxododecanoyl-[acp] => (3R)-3-Hydroxydodecanoyl-[acyl-carrier protein]. (3R)-3-Hydroxydodecanoyl-[acyl-carrier protein] + NADP+ <=> 3-Oxododecanoyl-[acp] + NADPH + H+ (R04964, EC 1.1.1.100). Catalysed by 3-oxoacyl-[acyl-carrier protein] reductase: KBW87_05750.
3-Oxotetradecanoyl-[acp] => (3R)-3-Hydroxytetradecanoyl-[acyl-carrier protein]. (3R)-3-Hydroxytetradecanoyl-[acyl-carrier protein] + NADP+ <=> 3-Oxotetradecanoyl-[acp] + NADPH + H+ (R04566, EC 1.1.1.100). Catalysed by 3-oxoacyl-[acyl-carrier protein] reductase: KBW87_05750.
3-Oxohexadecanoyl-[acp] => (3R)-3-Hydroxypalmitoyl-[acyl-carrier protein]. (3R)-3-Hydroxypalmitoyl-[acyl-carrier protein] + NADP+ <=> 3-Oxohexadecanoyl-[acp] + NADPH + H+ (R04543, EC 1.1.1.100). Catalysed by 3-oxoacyl-[acyl-carrier protein] reductase: KBW87_05750.
3-Oxohexanoyl-CoA <=> Butanoyl-CoA + Acetyl-CoA. Acetyl-CoA + Butanoyl-CoA <=> CoA + 3-Oxohexanoyl-CoA (R01177, EC 2.3.1.9). Catalysed by acetyl-CoA C-acetyltransferase: KBW87_02635.
Acetoacetyl-CoA <=> Acetyl-CoA. 2 Acetyl-CoA <=> CoA + Acetoacetyl-CoA (R00238, EC 2.3.1.9). Catalysed by acetyl-CoA C-acetyltransferase: KBW87_02635.
3-Oxostearoyl-[acp] => (3R)-3-Hydroxyoctadecanoyl-[acyl-carrier protein]. 3-Oxostearoyl-[acp] + NADPH + H+ <=> (3R)-3-Hydroxyoctadecanoyl-[acyl-carrier protein] + NADP+ (R07763, EC 1.1.1.100). Catalysed by 3-oxoacyl-[acyl-carrier protein] reductase: KBW87_05750.
